Methylglyoxal Metabolism in endosymbiont of Bathymodiolus septemdierum str Myojin knoll Myojin Knoll
Subsystem of EMBL GEMs endosymbiont of Bathymodiolus septemdierum str Myojin knoll Myojin Knoll, a genome-scale metabolic model of endosymbiont of Bathymodiolus septemdierum str Myojin knoll Myojin Knoll. It holds 4 reactions and 3 genes.
The model file names no subsystems; reactions are grouped by the subsystem or pathway that their identifiers have in BiGG, VMH, KEGG or MetaCyc, so a group may be only a fragment of its pathway.

reaction | equation | compartment | EC | gene rule | PMID
Methylglyoxal synthase | Dihydroxyacetone phosphate -> Methylglyoxal + Phosphate | cytosol | 4.2.3.3 | none (spontaneous) | -
L-Lactaldehyde:NADP+ 1-oxidoreductase | H+ + Methylglyoxal + NADPH -> L-Lactaldehyde + NADP+ | cytosol | 1.2.1.49 | - | -
Lactoylglutathione lyase | Reduced glutathione + Methylglyoxal -> (R)-S-Lactoylglutathione | cytosol | 4.4.1.5 | WP_066046058.1 | -
Hydroxyacylglutathione hydrolase | H2O + (R)-S-Lactoylglutathione -> Reduced glutathione + H+ + D-Lactate | cytosol | 3.1.2.6 | WP_066043944.1 or WP_066045164.1 | -